Path2Models BMID000000141172: Folate biosynthesis
Organism: Bacillus cereus (strain AH187)
29 reactions and 35 genes.
The model assigns no subsystems; reactions are grouped by the KEGG pathway of their KEGG reaction, so a group may be only a fragment of its pathway. Arrows are two-way because the pipeline did not curate directions.

reaction | equation | compartment | EC | gene rule | PMID
dihydrofolate:NAD+ oxidoreductase | H(+) + NADH(2-) + folate <=> dihydrofolate(2-) + NAD(+) | intracellular | 1.5.1.3 | BCAH187_A2349 | -
5,6,7,8-tetrahydrofolate:NAD+ oxidoreductase | H(+) + NADH(2-) + dihydrofolate(2-) <=> (6S)-5,6,7,8-tetrahydrofolate + NAD(+) | intracellular | 1.5.1.3 | BCAH187_A2349 | -
5,6,7,8-tetrahydrofolate:NAD+ oxidoreductase | 2 H(+) + 2 NADH(2-) + folate <=> (6S)-5,6,7,8-tetrahydrofolate + 2 NAD(+) | intracellular | 1.5.1.3 | BCAH187_A2349 | -
5,6,7,8-tetrahydrofolate:NADP+ oxidoreductase | H(+) + dihydrofolate(2-) + NADPH <=> NADP(+) + (6S)-5,6,7,8-tetrahydrofolate | intracellular | 1.5.1.3 | BCAH187_A2349 or MetaCyc_GHXM_2302_MONOMER | -
dihydrofolate:NADP+ oxidoreductase | H(+) + NADPH + folate <=> dihydrofolate(2-) + NADP(+) | intracellular | 1.5.1.3 | BCAH187_A2349 | -
7,8-dihydropteroate:L-glutamate ligase (ADP-forming) | H(+) + dihydrofolate(2-) + ADP + phosphate <=> ATP + L-glutamate + 7,8-dihydropteroate | intracellular | 6.3.2.12, 6.3.2.17 | BCAH187_A4590 or MetaCyc_GHXM_4522_MONOMER | -
2-amino-4-hydroxy-6-hydroxymethyl-7,8-dihydropteridine-diphosphate:4-aminobenzoate 2-amino-4-hydroxydihydropteridine-6-methenyltransferase | 2-Amino-4-hydroxy-6-hydroxymethyl-7,8-dihydropteridine diphosphate + 4-aminobenzoate <=> diphosphate(3-) + 7,8-dihydropteroate | intracellular | 2.5.1.15 | BCAH187_A0083 or MetaCyc_GHXM_81_MONOMER | -
2-amino-4-hydroxy-6-hydroxymethyl-7,8-dihydropteridine:4-aminobenzoate 2-amino-4-hydroxydihydropteridine-6-methenyltransferase | H2O + 7,8-dihydropteroate <=> 4-aminobenzoate + 2-amino-6-(hydroxymethyl)-7,8-dihydropteridin-4-ol | intracellular | 2.5.1.15 | BCAH187_A0083 | -
ATP:2-amino-4-hydroxy-6-hydroxymethyl-7,8-dihydropteridine 6'-pyrophosphotransferase | H(+) + 2-Amino-4-hydroxy-6-hydroxymethyl-7,8-dihydropteridine diphosphate + AMP <=> ATP + 2-amino-6-(hydroxymethyl)-7,8-dihydropteridin-4-ol | intracellular | 2.7.6.3 | BCAH187_A0085 or MetaCyc_GHXM_83_MONOMER | -
2-amino-4-hydroxy-6-(D-erythro-1,2,3-trihydroxypropyl)-7,8-dihydropteridine glycolaldehyde-lyase | 7,8-dihydroneopterin <=> glycolaldehyde + 2-amino-6-(hydroxymethyl)-7,8-dihydropteridin-4-ol | intracellular | 4.1.2.25 | BCAH187_A0084 or MetaCyc_GHXM_82_MONOMER | -
4-amino-4-deoxychorismate pyruvate-lyase | H(+) + pyruvate + 4-aminobenzoate <=> 4-amino-4-deoxychorismate(1-) | intracellular | 4.1.3.38 | BCAH187_A0082 or MetaCyc_GHXM_80_MONOMER | -
chorismate:L-glutamine aminotransferase | chorismate(2-) + L-glutamine zwitterion <=> 4-amino-4-deoxychorismate(1-) + L-glutamate | intracellular | 2.6.1.85 | BCAH187_A0080 or BCAH187_A0081 or MetaCyc_GHXM_16_MONOMER or MetaCyc_GHXM_78_MONOMER | -
Tetrahydrofolyl-[Glu](n):L-glutamate gamma-ligase (ADP-forming) | Tetrahydrofolyl-[Glu](n) + ATP + L-glutamate <=> Tetrahydrofolyl-[Glu](n) + ADP + phosphate | intracellular | 6.3.2.17 | BCAH187_A4590 | -
Tetrahydrofolate:L-glutamate gamma-ligase (ADP-forming) | ATP + (6S)-5,6,7,8-tetrahydrofolate + L-glutamate <=> a tetrahydrofolate-glutamate + ADP + phosphate | intracellular | 6.3.2.17 | BCAH187_A4590 | -
GTP 8,9-lyase (cyclic pyranopterin monophosphate-forming) | H2O + GTP <=> diphosphate(3-) + cyclic pyranopterin monophosphate hydrate | intracellular | 4.1.99.18 | BCAH187_A2280 or BCAH187_A3594 or BCAH187_A4859 or BCAH187_A4861 | -
R09395 | cyclic pyranopterin monophosphate hydrate + 2 a sulfur acceptor <=> Molybdopterin | intracellular | - | BCAH187_A2283 or BCAH187_A2284 or BCAH187_A3589 or BCAH187_A3590 or BCAH187_A4855 or BCAH187_A4856 | -
R04638 | H2O + 7,8-dihydroneopterin 3'-triphosphate(4-) <=> H(+) + diphosphate(3-) + 7,8-dihydroneopterin 3'-phosphate(2-) | intracellular | 3.6.1.-, 3.6.1.n4 | - | -
R04621 | phosphate + 7,8-dihydroneopterin <=> 7,8-dihydroneopterin 3'-phosphate(2-) + H2O | intracellular | 3.6.1.- | - | -
5,6,7,8-tetrahydrofolate:NADP+ oxidoreductase | 2 H(+) + 2 NADPH + folate <=> 2 NADP(+) + (6S)-5,6,7,8-tetrahydrofolate | intracellular | 1.5.1.3 | BCAH187_A2349 | -
7-aminomethyl-7-carbaguanine:NADP+ oxidoreductase | 3 H(+) + 7-cyano-7-deazaguanine + 2 NADPH <=> 7-ammoniomethyl-7-deazaguanine + 2 NADP(+) | intracellular | 1.7.1.13 | BCAH187_A1500 or MetaCyc_GHXM_1462_MONOMER | -
GTP 8,9-hydrolase | H(+) + H2O + GTP <=> Formamidopyrimidine nucleoside triphosphate | intracellular | 3.5.4.16 | BCAH187_A1674 | -
formamidopyrimidine nucleoside triphosphate amidohydrolase | H2O + Formamidopyrimidine nucleoside triphosphate <=> 2 H(+) + formate + triaminopyrimidine triphosphate | intracellular | 3.5.4.16 | BCAH187_A1674 | -
2,5-Diaminopyrimidine nucleoside triphosphate mutase | H(+) + triaminopyrimidine triphosphate <=> 2,5-Diamino-6-(5'-triphosphoryl-3',4'-trihydroxy-2'-oxopentyl)- amino-4-oxopyrimidine | intracellular | 3.5.4.16 | BCAH187_A1674 | -
2-Amino-4-hydroxy-6-(erythro-1,2,3-trihydroxypropyl) dihydropteridine triphosphate hydrolase | H(+) + H2O + 7,8-dihydroneopterin 3'-triphosphate(4-) <=> 2,5-Diamino-6-(5'-triphosphoryl-3',4'-trihydroxy-2'-oxopentyl)- amino-4-oxopyrimidine | intracellular | 3.5.4.16 | BCAH187_A1674 | -
7-carboxy-7-carbaguanine:ammonia ligase (ADP-forming) | H(+) + H2O + 7-cyano-7-deazaguanine + ADP + phosphate <=> NH4(+) + ATP + 7-carboxy-7-deazaguanine | intracellular | 6.3.4.20 | BCAH187_A1497 | -
6-carboxy-5,6,7,8-tetrahydropterin ammonia-lyase | H(+) + 6-carboxy-5,6,7,8-tetrahydropterin <=> NH4(+) + 7-carboxy-7-deazaguanine | intracellular | 4.3.99.3 | BCAH187_A1499 | -
2-Amino-4-hydroxy-6-(erythro-1,2,3-trihydroxypropyl) dihydropteridine triphosphate phosphohydrolase (alkaline optimum) | 3 H2O + 7,8-dihydroneopterin 3'-triphosphate(4-) <=> 2 H(+) + 3 phosphate + 7,8-dihydroneopterin | intracellular | 3.1.3.1 | BCAH187_A3036 or BCAH187_A4478 | -
2-amino-4-hydroxy-6-(erythro-1,2,3-trihydroxypropyl) dihydropteridine triphosphate lyase | H(+) + triphosphate(4-) + 6-pyruvoyl-5,6,7,8-tetrahydropterin <=> H(+) + 7,8-dihydroneopterin 3'-triphosphate(4-) | intracellular | 4.2.3.12 | BCAH187_A1498 or MetaCyc_GHXM_1460_MONOMER | -
7,8-dihydroneopterin 3'-triphosphate acetaldehyde-lyase (6-carboxy-5,6,7,8-tetrahydropterin and triphosphate-forming) | H(+) + H2O + 7,8-dihydroneopterin 3'-triphosphate(4-) <=> 2 H(+) + 6-carboxy-5,6,7,8-tetrahydropterin + triphosphate(4-) + acetaldehyde | intracellular | 4.1.2.50 | BCAH187_A1498 | -